One subsystem of Genome-scale model of Yarrowia lipolytica W29 (yhong075-sketch/iyali26_gem), a genome-scale metabolic model of Yarrowia lipolytica: 8 reactions and 1 gene.

- H2O [cytoplasm] <=> H2O [Golgi membrane]. H2O transport, cytoplasm-Golgi membrane, no gene assigned.
- phosphate [cytoplasm] <=> phosphate [Golgi membrane]. phosphate transport, cytoplasm-Golgi membrane, no gene assigned.
- H+_p+1 [cytoplasm] <=> H+_p+1 [Golgi membrane]. H+ transport, cytoplasm-Golgi membrane, no gene assigned.
- carbon dioxide [cytoplasm] <=> carbon dioxide [Golgi membrane]. carbon dioxide transport, cytoplasm-Golgi membrane, no gene assigned.
- ATP [cytoplasm] <=> ATP [Golgi membrane]. ATP transport, cytoplasm-Golgi membrane, no gene assigned.
- ADP [cytoplasm] <=> ADP [Golgi membrane]. ADP transport, cytoplasm-Golgi membrane, no gene assigned.
- phosphatidyl-L-serine [cytoplasm] <=> phosphatidyl-L-serine [Golgi membrane]. phosphatidyl-L-serine transport, encoded by YALI1_E05004g.
- phosphatidylethanolamine [cytoplasm] <=> phosphatidylethanolamine [Golgi membrane]. phosphatidylethanolamine transport, encoded by YALI1_E05004g.

Subsystem: Transport, Golgi membrane